One subsystem of model_lp12 (SystemsBioinformatics/pub-data), a genome-scale metabolic model of Lactiplantibacillus plantarum WCFS1: 8 reactions and 11 genes.

1. R02777 (dTDP-L-rhamnose+NADP+<=>dTDP-4-dehydro-beta-L-rhamnose+NADPH+H+)
   dTDP-L-rhamnose + NADP+ <=> dTDP-4-dehydro-beta-L-rhamnose + NADPH + H+  (C 00001)
   Genes: lp_1190

2. R06514 (dTDP-4-oxo-6-deoxy-D-glucose<=>dTDP-4-dehydro-beta-L-rhamnose)
   dTDP-4-oxo-6-deoxy-D-glucose <=> dTDP-4-dehydro-beta-L-rhamnose  (C 00001)
   Genes: lp_1188

3. R08639 (D-Glucose1-phosphate<=>D-Glucose6-phosphate)
   D-Glucose 1-phosphate <=> D-Glucose 6-phosphate  (C 00001)
   Genes: lp_0764

4. R00299 (ATP+D-Glucose<=>ADP+D-Glucose6-phosphate)
   D-Glucose + ATP <=> D-Glucose 6-phosphate + ADP  (C 00001)
   Genes: lp_1573 or lp_3172

5. R01187 (1D-myo-Inositol3-phosphate+H2O<=>myo-Inositol+Orthophosphate)
   1D-myo-Inositol 3-phosphate + H2O <=> myo-Inositol + Orthophosphate  (C 00001)
   Genes: lp_2147

6. R01183 (myo-Inositol+NAD+<=>2,4,6/3,5-Pentahydroxycyclohexanone+NADH+H+)
   myo-Inositol + NAD+ <=> 2,4,6/3,5-Pentahydroxycyclohexanone + H+ + NADH  (C 00001)
   Genes: lp_3606 or lp_3608 or lp_3612

7. R02328 (dTTP+D-Glucose1-phosphate<=>Diphosphate+dTDP-glucose)
   D-Glucose 1-phosphate + dTTP <=> dTDP-glucose + Diphosphate  (C 00001)
   Genes: lp_1186

8. R06513 (dTDP-glucose<=>dTDP-4-oxo-6-deoxy-D-glucose+H2O)
   dTDP-glucose <=> H2O + dTDP-4-oxo-6-deoxy-D-glucose  (C 00001)
   Genes: lp_1189

Genes: lp_1190, lp_0764, lp_2147, lp_1573, lp_3172, lp_1186, lp_1189, lp_1188, lp_3606, lp_3608, lp_3612

Subsystem: Streptomycin biosynthesis